De Novo Triacylglycerol Biosynthesis TG(i-21:0/i-18:0/i-24:0) (SMP0111462, PW112505)

Organism: Bos taurus
Category: Metabolite Pathway / Metabolic
Propagated by homology from SMP0041432

Summary
A triglyceride (TG, triacylglycerol, TAG, or triacylglyceride) is an ester derived from glycerol and three fatty acids. Triglycerides are the main constituents of body fat in humans and other animals, as well as vegetable fat. They are also present in the blood to enable the bidirectional transference of adipose fat and blood glucose from the liver, and are a major component of human skin oils (Wikipedia). De novo biosynthesis of triglycerides is also known as the phosphatidic acid pathway, and it is mainly associated with the liver and adipose tissue. All membrane-localized enzymes are coloured dark green in the image. First, dihydroxyacetone phosphate (or glycerone phosphate) from glycolysis is used by the cytosolic enzyme glycerol-3-phosphate dehydrogenase [NAD(+)] to synthesize sn-glycerol 3-phosphate. Second, the mitochondrial outer membrane enzyme glycerol-3-phosphate acyltransferase esterifies an acyl-group to the sn-1 position of sn-glycerol 3-phosphate to form 1-acyl-sn-glycerol 3-phosphate (lysophosphatidic acid or LPA). The next three steps are localized to the endoplasmic reticulum membrane. The enzyme 1-acyl-sn-glycerol-3-phosphate acyltransferase converts LPA into phosphatidic acid (1,2-diacyl-sn-glycerol 3-phosphate) by esterifying an acyl-group to the sn-2 position of the glycerol backbone. Next, magnesium-dependent phosphatidate phosphatase catalyzes the conversion of phosphatidic acid into diacylglycerol. Last, the enzyme diacylglycerol O-acyltransferase synthesizes triacylglycerol from diacylglycerol and a fatty acyl-CoA.

Reactions and transport
1. NADH + Dihydroxyacetone phosphate + Hydrogen Ion => NAD + Glycerol 3-phosphate; catalysed by Glycerol-3-phosphate dehydrogenase [NAD(+)], cytoplasmic (GPD1)
2. Isoheneicosanoyl-CoA + Glycerol 3-phosphate => Coenzyme A + LPA(i-21:0/0:0); catalysed by Dihydroxyacetone phosphate acyltransferase (GNPAT)
3. Transport: LPA(i-21:0/0:0) [Mitochondrial Outer Membrane] => LPA(i-21:0/0:0) [Endoplasmic Reticulum Membrane]
4. Isooctadecanoyl-CoA + LPA(i-21:0/0:0) => Coenzyme A + PA(i-21:0/i-18:0); catalysed by 1-acyl-sn-glycerol-3-phosphate acyltransferase alpha (AGPAT1)
5. Water + PA(i-21:0/i-18:0) => DG(i-21:0/i-18:0/0:0) + Phosphate; catalysed by Lipin 1 (LPIN1)
6. DG(i-21:0/i-18:0/0:0) + Isotetracosanoyl-CoA => Coenzyme A + TG(i-21:0/i-18:0/i-24:0); catalysed by Diacylglycerol O-acyltransferase 1 (DGAT1)

Linked pathways
Glycolysis via Dihydroxyacetone phosphate

Proteins
Glycerol-3-phosphate dehydrogenase [NAD(+)], cytoplasmic (GPD1, Q5EA88); Dihydroxyacetone phosphate acyltransferase (GNPAT, A4IF87); Lipin 1 (LPIN1, E1BPE8); Diacylglycerol O-acyltransferase 1 (DGAT1, Q8MK44); 1-acyl-sn-glycerol-3-phosphate acyltransferase alpha (AGPAT1, Q95JH2)

Metabolites
Coenzyme A; DG(i-21:0/i-18:0/0:0); Dihydroxyacetone phosphate; Glycerol 3-phosphate; Hydrogen Ion; Isoheneicosanoyl-CoA; Isooctadecanoyl-CoA; Isotetracosanoyl-CoA; LPA(i-21:0/0:0); NAD; NADH; PA(i-21:0/i-18:0); Phosphate; TG(i-21:0/i-18:0/i-24:0); Water

References
PMID 8944226, PMID 16305752, PMID 11860120, PMID 19393038, PMID 11827942, PMID 12077321